Folate biosynthesis in Ehrlichia chaffeensis str. Osceola
Subsystem of 1249654.3 (emmamglass/Bacterial_Pathogens_GENRE_Database), a genome-scale metabolic model of Ehrlichia chaffeensis str. Osceola. It holds 12 reactions and 6 genes.
The model file names no subsystems; reactions are grouped by the subsystem or pathway that their identifiers have in BiGG, VMH, KEGG or MetaCyc, so a group may be only a fragment of its pathway.
Identifiers like ech:ECH_0651 are KEGG genes, often of other species, which seem to stand in for this genome's matching genes.

1. Gtp 8,9-Hydrolase (rxn00302_c), EC 3.5.4.16
   GTP + H2O → Formamidopyrimidine nucleoside triphosphate + H+  (cytosol)
   Genes: ech:ECH_0651

2. Formamidopyrimidine Nucleoside Triphosphate Amidohydrolase (rxn03419_c), EC 3.5.4.16
   H2O + Formamidopyrimidine nucleoside triphosphate ⇌ 2,5-Diaminopyrimidine nucleoside triphosphate + Formate + H+  (cytosol)
   Genes: ech:ECH_0651

3. 2,5-Diaminopyrimidine Nucleoside Triphosphate Mutase (rxn03421_c), EC 3.5.4.16
   2,5-Diaminopyrimidine nucleoside triphosphate ⇌ 2,5-Diamino-6-(5'-triphosphoryl-3',4'-trihydroxy-2'-oxopentyl)- amino-4-oxopyrimidine  (cytosol)
   Genes: ech:ECH_0651

4. 2-Amino-4-Hydroxy-6-(Erythro-1,2,3-Trihydroxypropyl) Dihydropteridine Triphosphate Hydrolase (rxn03174_c), EC 3.5.4.16
   2,5-Diamino-6-(5'-triphosphoryl-3',4'-trihydroxy-2'-oxopentyl)- amino-4-oxopyrimidine → 7,8-Dihydroneopterin 3'-triphosphate + H2O  (cytosol)
   Genes: ech:ECH_0651

5. Dihydroneopterin Aldolase (rxn30368_c), EC 4.1.2.25
   Dihydroneopterin ⇌ Glycolaldehyde + 6-hydroxymethyl dihydropterin  (cytosol)
   Genes: ech:ECH_0642

6. 2-Amino-4-hydroxy-6-hydroxymethyl-7,8-dihydropteridine:4- (rxn30369_c), EC 2.5.1.15
   ABEE + 6-hydroxymethyl dihydropterin ⇌ H2O + Dihydropteroate  (cytosol)
   Genes: ech:ECH_0381

7. 7,8-dihydrofolate synthetase (rxn19488_c), EC 6.3.2.12, 6.3.2.17
   ATP + L-Glutamate + Dihydropteroate → Dihydrofolate + ADP + Phosphate + H+  (cytosol)
   Genes: ech:ECH_0702

8. 2-amino-4-hydroxy-6-hydroxymethyldihydropteridine diphosphokinase (rxn30396_c), EC 2.7.6.3
   ATP + 6-hydroxymethyl dihydropterin ⇌ AMP + 2 H+ + 2-Amino-4-hydroxy-6-hydroxymethyl-7-8-dihydropteridinediphosphate  (cytosol)
   Genes: ech:ECH_0350

9. (2-amino-4-hydroxy-7,8-dihydropteridin-6-yl)methyl-diphosphate:4-aminobenzoate 2-amino-4-hydroxydihydropteridine-6-methenyltransferase (rxn30380_c), EC 2.5.1.15
   ABEE + 2-Amino-4-hydroxy-6-hydroxymethyl-7-8-dihydropteridinediphosphate → Dihydropteroate + PPi  (cytosol)
   Genes: ech:ECH_0381

10. Aminodeoxychorismate Synthase (rxn20499_c), EC 2.6.1.85
   Chorismate + L-Glutamine ⇌ ADC + L-Glutamate  (cytosol)
   Genes: cis:CINS_0951

11. Folylpolyglutamate synthase (rxn30129_c), EC 6.3.2.17
   ATP + L-Glutamate + Tetrahydrofolate ⇌ THF-L-glutamate + ADP + Phosphate + H+  (cytosol)
   Genes: ech:ECH_0702

12. Tetrahydrofolyl-[Glu](n):L-glutamate gamma-ligase (ADP-forming) (rxn15454_c), EC 6.3.2.17
   ATP + L-Glutamate ⇌ ADP + Phosphate + THF-L-glutamate  (cytosol)
   Genes: ech:ECH_0702